Glycerolipid metabolism in Desulfitobacterium dehalogenans ATCC 51507
Subsystem of KBase model GCF_000243155.2, a genome-scale metabolic model of Desulfitobacterium dehalogenans ATCC 51507. It holds 3 reactions and 7 genes.
The model file names no subsystems; reactions are grouped by the subsystem or pathway that their identifiers have in BiGG, VMH, KEGG or MetaCyc, so a group may be only a fragment of its pathway.

- ATP + Glycerol <=> ADP + H+ + Glycerol-3-phosphate in the cytosol. ATP:glycerol 3-phosphotransferase (EC 2.7.1.30), encoded by DESDE_RS19480.
- NAD + Glycerol <=> NADH + H+ + D-Glyceraldehyde in the cytosol. Glycerol:NAD+ oxidoreductase (EC 1.1.1.-, 1.1.1.1, 1.1.1.21), encoded by DESDE_RS02555 and DESDE_RS07855 and DESDE_RS01715 and DESDE_RS02355.
- H2O + NAD + D-Glyceraldehyde => NADH + 2 H+ + Glycerate in the cytosol. D-Glyceraldehyde:NAD+ oxidoreductase (EC 1.2.1.3), encoded by DESDE_RS07860 and DESDE_RS03945.

Genes: DESDE_RS19480, DESDE_RS02555, DESDE_RS07855, DESDE_RS01715, DESDE_RS02355, DESDE_RS07860, DESDE_RS03945